One subsystem of AGORA2 Escherichia coli MS 69 1, a genome-scale metabolic model of Escherichia coli MS 69 1, version 2.01: 4 reactions and 5 genes.

1. N-Methyl-2-oxoglutaramate methylamidohydrolase
   Water + N-Methyl-2-oxoglutaramate ⇌ 2-Oxoglutarate + methylammonium  (cytosol)
   Genes: HMPREF9534_RS04235

2. Octopamine hydro-lyase (deaminating)
   p-Hydroxyphenylethanolamine ⇌ (4-hydroxyphenyl)acetaldehyde + Ammonium  (cytosol)
   Genes: WP_001445879.1 or HMPREF9534_RS08080

3. NADH:trimethylamine-N-oxide oxidoreductase, irreversible
   Flavin adenine dinucleotide oxidized + Water + trimethylamine → Flavin adenine dinucleotide reduced + proton + Trimethylamine N-oxide  (cytosol)
   Genes: HMPREF9534_RS21175 or HMPREF9534_RS09915

4. NADH:trimethylamine-N-oxide oxidorductase, irreversible
   2 proton + Nicotinamide adenine dinucleotide - reduced + Trimethylamine N-oxide → Water + Nicotinamide adenine dinucleotide + trimethylamine  (cytosol)
   Genes: HMPREF9534_RS21175 or HMPREF9534_RS09915

Genes: HMPREF9534_RS21175, HMPREF9534_RS09915, HMPREF9534_RS04235, WP_001445879.1, HMPREF9534_RS08080

Subsystem: Primary amine metabolism